One subsystem of Pseudomonas_aeruginosa_W25637_SEED_model (liaochen1988/Source_code_for_Pseudomonas_Metabolomics_Paper), a genome-scale metabolic model of Pseudomonas aeruginosa: 9 reactions and 10 genes.
The model file names no subsystems; reactions are grouped by the subsystem or pathway that their identifiers have in BiGG, VMH, KEGG or MetaCyc, so a group may be only a fragment of its pathway.

1. D ribulose 5 phosphate formate lyase L 3 4 dihydroxybutan 2 one 4 phosphate forming, EC 4.1.99.12
   D-Ribulose5-phosphate -> Formate + H+ + 3-4-dihydroxy-2-butanone4-phosphate  (cytosol_0)
   Genes: fig|287.6634.peg.951 and (fig|287.6634.peg.958 or fig|287.6634.peg.951)

2. 5 amino 6 D ribitylaminouracil butanedionetransferase, EC 2.5.1.78
   4--1-D-Ribitylamino-5-aminouracil + 3-4-dihydroxy-2-butanone4-phosphate <-> 2 H2O + Phosphate + H+ + 6-7-Dimethyl-8--1-D-ribityllumazine  (cytosol_0)
   Genes: fig|287.6634.peg.952

3. 6 7 Dimethyl 8 1 D ribityllumazine 6 7 dimethyl 8 1 D ribityllumazine 2 3 butanediyltransferase, EC 2.5.1.9
   H+ + 2 6-7-Dimethyl-8--1-D-ribityllumazine -> Riboflavin + 4--1-D-Ribitylamino-5-aminouracil  (cytosol_0)
   Genes: fig|287.6634.peg.950

4. ATP:riboflavin 5'-phosphotransferase, EC 2.7.1.26
   ATP + Riboflavin <-> ADP + FMN + H+  (cytosol_0)
   Genes: fig|287.6634.peg.5799 and fig|287.6634.peg.5799

5. ATP:FMN adenylyltransferase, EC 2.7.7.2
   ATP + FMN -> PPi + FAD  (cytosol_0)
   Genes: fig|287.6634.peg.5799 and fig|287.6634.peg.5799

6. GTP 7 8 8 9 dihydrolase diphosphate forming, EC 3.5.4.25
   3 H2O + GTP -> PPi + Formate + 3 H+ + 2,5-Diamino-6-(5'-phosphoribosylamino)-4-pyrimidineone  (cytosol_0)
   Genes: fig|287.6634.peg.951 or fig|287.6634.peg.958

7. 2 5 Diamino 6 hydroxy 4 5 phosphoribosylamino pyrimidine 2 aminohydrolase, EC 3.5.4.26
   H2O + H+ + 2,5-Diamino-6-(5'-phosphoribosylamino)-4-pyrimidineone -> NH3 + 5-Amino-6--5-phosphoribosylaminouracil  (cytosol_0)
   Genes: (fig|287.6634.peg.949 and fig|287.6634.peg.949) or (fig|287.6634.peg.157 or fig|287.6634.peg.165 or fig|287.6634.peg.4123 or fig|287.6634.peg.5226)

8. 5-amino-6-(5-phosphoribitylamino)uracil:NADP+ 1'-oxidoreductase, EC 1.1.1.193
   NADP + 5-Amino-6--5-phosphoribitylaminouracil <-> NADPH + H+ + 5-Amino-6--5-phosphoribosylaminouracil  (cytosol_0)
   Genes: fig|287.6634.peg.949 or fig|287.6634.peg.949

9. pyrimidine phosphatase, EC 3.1.3.-, 3.1.3.104
   5-Amino-6--5-phosphoribitylaminouracil + H2O -> Phosphate + 4--1-D-Ribitylamino-5-aminouracil  (cytosol_0)
   Genes: unknown gene

Genes: fig|287.6634.peg.951, fig|287.6634.peg.958, fig|287.6634.peg.5799, fig|287.6634.peg.952, fig|287.6634.peg.950, fig|287.6634.peg.949, fig|287.6634.peg.157, fig|287.6634.peg.165, fig|287.6634.peg.4123, fig|287.6634.peg.5226

Subsystem: Riboflavin metabolism